One subsystem of SRR9275472.asm1 (Gibbons-Lab/2021_microbiome_course_data), a genome-scale metabolic model of an organism or community that the file does not name: 6 reactions and 3 genes.
The model file names no subsystems; reactions are grouped by the subsystem or pathway that their identifiers have in BiGG, VMH, KEGG or MetaCyc, so a group may be only a fragment of its pathway.

1. Allantoinase, EC 3.5.2.5
   Allantoin + H2O → Allantoate + H+  (cytosol)
   Rhea 30819, 30820; MetaNetX MNXR95769

2. Carboxylic acid dissociation
   CO2 + H2O ⇌ Carbonic acid  (cytosol)
   Genes: k141_49_48
   MetaNetX MNXR138493

3. Nitrite Reductase (Ubiquinole-8, periplasm)
   2 H+ [periplasm] + Nitrite [periplasm] + 3 Ubiquinol-8 [cytosol] → 2 H2O [periplasm] + Ammonium [periplasm] + 3 Ubiquinone-8 [cytosol]
   Rhea 29155, 29156; MetaNetX MNXR102064

4. Ureidoglycolate hydrolase, EC 3.5.1.116, 3.5.3.19
   H2O + 2 H+ + (-)-Ureidoglycolate → CO2 + Glyoxylate + 2 Ammonium  (cytosol)
   Rhea 19809, 19810; KEGG R00469; MetaNetX MNXR105091

5. Glutamate dehydrogenase (NAD), EC 1.4.1.2, 1.4.1.3, 1.4.1.4
   L-Glutamate + H2O + NAD+ ⇌ 2-Oxoglutarate + 2 H+ + NADH + Ammonia  (cytosol)
   Genes: k141_49_26
   Rhea 15133, 15134; KEGG R00243; MetaNetX MNXR100085

6. L-glutamate ferredoxin oxidoreductase, EC 1.4.7.1
   2-Oxoglutarate + 2 Reduced ferredoxin + L-Glutamine + 2 H+ → 2 Oxidized ferredoxin + 2 L-Glutamate  (cytosol)
   Genes: k141_61_36
   KEGG R00021; MetaNetX MNXR100245

Genes: k141_49_26, k141_61_36, k141_49_48

Subsystem: Nitrogen metabolism